Thiamine metabolism in Limosilactobacillus reuteri subsp. suis
Subsystem of Lactobacillus reuteri ATCC 53608 (Tjmoutinho/Lactobacillus), a genome-scale metabolic model of Limosilactobacillus reuteri subsp. suis. It holds 7 reactions and 7 genes.
The model file names no subsystems; reactions are grouped by the subsystem or pathway that their identifiers have in BiGG, VMH, KEGG or MetaCyc, so a group may be only a fragment of its pathway.

1. ATP:4-amino-5-hydroxymethyl-2-methylpyrimidine 5-phosphotransferase (rxn02484_c), EC 2.7.1.49
   ATP + Toxopyrimidine ⇌ ADP + H+ + 4-Amino-5-phosphomethyl-2-methylpyrimidine  (cytosol)
   Genes: 927703_._3_._peg_._1278 or 927703_._3_._peg_._6

2. ATP:4-amino-2-methyl-5-phosphomethylpyrimidine phosphotransferase (rxn03108_c), EC 2.7.4.7
   ATP + H+ + 4-Amino-5-phosphomethyl-2-methylpyrimidine ⇌ ADP + 4-Amino-2-methyl-5-diphosphomethylpyrimidine  (cytosol)
   Genes: 927703_._3_._peg_._1278 or 927703_._3_._peg_._6

3. 2-methyl-4-amino-5-hydroxymethylpyrimidine-diphosphate:4-methyl-5-(2-phosphoethyl)-thiazole 2-methyl-4-aminopyridine-5-methenyltransferase (rxn02305_c), EC 2.5.1.3
   4-Methyl-5--2-phosphoethyl-thiazole + 4-Amino-2-methyl-5-diphosphomethylpyrimidine ⇌ PPi + Thiamine phosphate  (cytosol)
   Genes: 927703_._3_._peg_._5

4. ATP:thiamin-phosphate phosphotransferase (rxn00438_c), EC 2.7.4.16
   ATP + H+ + Thiamine phosphate ⇌ ADP + TPP  (cytosol)
   Genes: 927703_._3_._peg_._115

5. ATP:thiamine diphosphotransferase (rxn00440_c), EC 2.7.6.2
   ATP + Thiamin ⇌ AMP + TPP + H+  (cytosol)
   Genes: 927703_._3_._peg_._1169

6. 1-Deoxy-D-xylulose-5-phosphate pyruvate-lyase (carboxylating) (rxn03909_c), EC 2.2.1.7
   Pyruvate + H+ + Glyceraldehyde3-phosphate → CO2 + 1-deoxy-D-xylulose5-phosphate  (cytosol)
   Genes: 927703_._3_._peg_._71

7. ATP:4-methyl-5-(2-hydroxyethyl)-thiazole 2-phosphotransferase (rxn03075_c), EC 2.7.1.50
   ATP + 4-Methyl-5--2-hydroxyethyl-thiazole ⇌ ADP + H+ + 4-Methyl-5--2-phosphoethyl-thiazole  (cytosol)
   Genes: 927703_._3_._peg_._7

Genes: 927703_._3_._peg_._5, 927703_._3_._peg_._1278, 927703_._3_._peg_._6, 927703_._3_._peg_._1169, 927703_._3_._peg_._71, 927703_._3_._peg_._7, 927703_._3_._peg_._115